A KEGG organism pathway
Organism: Halorhabdus sp. SVX81 (Prokaryotes > Archaea > Methanobacteriota > Halorhabdus) (part 2 of 5)
Genes are placed on KEGG's reference pathway by orthology. The organism may not use every step.

Reaction sequence 17
Step 2: (8S)-3',8-Cyclo-7,8-dihydroguanosine 5'-triphosphate <=> Precursor Z. (8S)-3',8-Cyclo-7,8-dihydroguanosine 5'-triphosphate + H2O <=> Precursor Z + Diphosphate (R11372, EC 4.6.1.17). Catalysed by cyclic pyranopterin monophosphate synthase: moaC (SVXHr_1362).
Step 3: Precursor Z <=> Molybdopterin. Precursor Z + 2 Thiocarboxy-[sulfur-carrier protein] <=> Molybdopterin + 2 Sulfur-carrier protein (R09395, EC 2.8.1.12). Catalysed by molybdopterin synthase catalytic subunit: moaE (SVXHr_1385).
Step 4: Molybdopterin <=> Adenylated molybdopterin. ATP + Molybdopterin <=> Diphosphate + Adenylated molybdopterin (R09726, EC 2.7.7.75). Catalysed by molybdopterin adenylyltransferase: moaB (SVXHr_1151), moaB2 (SVXHr_1386).
Step 5: Adenylated molybdopterin <=> Molybdoenzyme molybdenum cofactor. Adenylated molybdopterin + Molybdate <=> Molybdoenzyme molybdenum cofactor + AMP + H2O (R09735, EC 2.10.1.1). Catalysed by molybdopterin molybdotransferase: moeA (SVXHr_1382), moeA2 (SVXHr_1383).

Reaction sequence 18 (genes listed for only part of it)
Step 1: Glycine + NAD+ <=> ADP-5-ethyl-4-methylthiazole-2-carboxylate. NAD+ + Glycine + Hydrogen sulfide <=> Nicotinamide + ADP-5-ethyl-4-methylthiazole-2-carboxylate + 3 H2O (R12026, EC 2.4.2.59). Catalysed by sulfide-dependent adenosine diphosphate thiazole synthase: thi4 (SVXHr_1858).
Step 2: ADP-5-ethyl-4-methylthiazole-2-carboxylate <=> 2-(2-Carboxy-4-methylthiazol-5-yl)ethyl phosphate. Reaction R10711. No gene is listed for this step.
Step 3: New starting compound: Aminoimidazole ribotide <=> 4-Amino-2-methyl-5-(phosphooxymethyl)pyrimidine. Aminoimidazole ribotide + S-Adenosyl-L-methionine <=> 4-Amino-2-methyl-5-(phosphooxymethyl)pyrimidine + 5'-Deoxyadenosine + L-Methionine + Formate + CO (R03472, EC 4.1.99.17). Catalysed by phosphomethylpyrimidine synthase: thiC (SVXHr_2089).
Step 4: 4-Amino-2-methyl-5-(phosphooxymethyl)pyrimidine <=> 4-Amino-5-hydroxymethyl-2-methylpyrimidine diphosphate. ATP + 4-Amino-2-methyl-5-(phosphooxymethyl)pyrimidine <=> ADP + 4-Amino-5-hydroxymethyl-2-methylpyrimidine diphosphate (R04509, EC 2.7.4.7). Catalysed by hydroxymethylpyrimidine kinase / phosphomethylpyrimidine kinase / thiamine-phosphate diphosphorylase: thiD (SVXHr_1104).
Step 5: 4-Amino-5-hydroxymethyl-2-methylpyrimidine diphosphate + 2-(2-Carboxy-4-methylthiazol-5-yl)ethyl phosphate <=> Thiamin monophosphate. 4-Amino-5-hydroxymethyl-2-methylpyrimidine diphosphate + 2-(2-Carboxy-4-methylthiazol-5-yl)ethyl phosphate <=> Thiamin monophosphate + Diphosphate + CO2 (R10712, EC 2.5.1.3). Catalysed by thiamine-phosphate pyrophosphorylase: thiE (SVXHr_0165); hydroxymethylpyrimidine kinase / phosphomethylpyrimidine kinase / thiamine-phosphate diphosphorylase: thiD.
Step 6: Thiamin monophosphate <=> Thiamin diphosphate. ATP + Thiamin monophosphate <=> ADP + Thiamin diphosphate (R00617, EC 2.7.4.16). Catalysed by thiamine-monophosphate kinase: thiL (SVXHr_2593).

Reaction sequence 19
Step 1: IMP <=> N6-(1,2-Dicarboxyethyl)-AMP. GTP + IMP + L-Aspartate <=> GDP + Orthophosphate + N6-(1,2-Dicarboxyethyl)-AMP (R01135, EC 6.3.4.4). Catalysed by adenylosuccinate synthase: purA (SVXHr_1394).
Step 2: N6-(1,2-Dicarboxyethyl)-AMP <=> AMP. N6-(1,2-Dicarboxyethyl)-AMP <=> Fumarate + AMP (R01083, EC 4.3.2.2). Catalysed by adenylosuccinate lyase: purB.
Step 3: AMP <=> ADP. ATP + AMP <=> 2 ADP (R00127, EC 2.7.4.3). Catalysed by adenylate kinase: adk (SVXHr_2250); adenylate kinase: fap7 (SVXHr_1217).
Step 4: ADP <=> ATP. ATP + NDP <=> ADP + Nucleoside triphosphate (R00331, EC 2.7.4.6). Catalysed by nucleoside-diphosphate kinase: ndk.

Reaction sequence 20
Step 1: Pyruvate <=> (R)-2-Methylmalate. Acetyl-CoA + Pyruvate + H2O <=> (R)-2-Methylmalate + CoA (R07399, EC 2.3.3.21). Catalysed by (R)-citramalate synthase: leuA3 (SVXHr_2130).
Step 2: (R)-2-Methylmalate <=> 2-Methylmaleate. (R)-2-Methylmalate <=> 2-Methylmaleate + H2O (R03896, EC 4.2.1.35). Catalysed by 3-isopropylmalate/(R)-2-methylmalate dehydratase large subunit: leuC (SVXHr_1952); 3-isopropylmalate/(R)-2-methylmalate dehydratase small subunit: leuD (SVXHr_1951).
Step 3: 2-Methylmaleate <=> D-erythro-3-Methylmalate. 2-Methylmaleate + H2O <=> D-erythro-3-Methylmalate (R03898, EC 4.2.1.35). Catalysed by 3-isopropylmalate/(R)-2-methylmalate dehydratase large subunit: leuC; 3-isopropylmalate/(R)-2-methylmalate dehydratase small subunit: leuD.
Step 4: D-erythro-3-Methylmalate <=> 2-Oxobutanoate. 2-Oxobutanoate + CO2 + NADH + H+ <=> D-erythro-3-Methylmalate + NAD+ (R00994, EC 1.1.1.85). Catalysed by 3-isopropylmalate dehydrogenase: leuB (SVXHr_1945).

Reaction sequence 21
Step 1: 3-Methyl-2-oxobutanoic acid + Acetyl-CoA <=> alpha-Isopropylmalate. alpha-Isopropylmalate + CoA <=> Acetyl-CoA + 3-Methyl-2-oxobutanoic acid + H2O (R01213, EC 2.3.3.13). Catalysed by 2-isopropylmalate synthase: leuA2 (SVXHr_1956).
Step 2: alpha-Isopropylmalate => (2R,3S)-3-Isopropylmalate. alpha-Isopropylmalate <=> 2-Isopropylmaleate + H2O (R03968, EC 4.2.1.33). Catalysed by 3-isopropylmalate/(R)-2-methylmalate dehydratase large subunit: leuC; 3-isopropylmalate/(R)-2-methylmalate dehydratase small subunit: leuD. Then: (2R,3S)-3-Isopropylmalate <=> 2-Isopropylmaleate + H2O (R04001, EC 4.2.1.33). Catalysed by 3-isopropylmalate/(R)-2-methylmalate dehydratase large subunit: leuC; 3-isopropylmalate/(R)-2-methylmalate dehydratase small subunit: leuD.
Step 3: (2R,3S)-3-Isopropylmalate <=> 4-Methyl-2-oxopentanoate. (2R,3S)-3-Isopropylmalate + NAD+ <=> (2S)-2-Isopropyl-3-oxosuccinate + NADH + H+ (R04426, EC 1.1.1.85). Catalysed by 3-isopropylmalate dehydrogenase: leuB. Then: 4-Methyl-2-oxopentanoate + CO2 <=> (2S)-2-Isopropyl-3-oxosuccinate (R01652). Non-enzymatic.

Reaction sequence 22
Step 1: D-Fructose 6-phosphate <=> D-Glucosamine 6-phosphate. L-Glutamine + D-Fructose 6-phosphate <=> L-Glutamate + D-Glucosamine 6-phosphate (R00768, EC 2.6.1.16). Catalysed by glutamine---fructose-6-phosphate transaminase (isomerizing): glmS (SVXHr_0625).
Step 2: D-Glucosamine 6-phosphate <=> alpha-D-Glucosamine 1-phosphate. alpha-D-Glucosamine 1-phosphate <=> D-Glucosamine 6-phosphate (R02060, EC 5.4.2.10). Catalysed by phosphoglucosamine mutase: glmM (SVXHr_2323).
Step 3: alpha-D-Glucosamine 1-phosphate <=> N-Acetyl-alpha-D-glucosamine 1-phosphate. Acetyl-CoA + alpha-D-Glucosamine 1-phosphate <=> CoA + N-Acetyl-alpha-D-glucosamine 1-phosphate (R05332, EC 2.3.1.157). Catalysed by UDP-N-acetylglucosamine diphosphorylase / glucose-1-phosphate thymidylyltransferase / UDP-N-acetylgalactosamine diphosphorylase / glucosamine-1-phosphate N-acetyltransferase / galactosamine-1-phosphate N-acetyltransferase: gcd1-2 (SVXHr_1663).
Step 4: N-Acetyl-alpha-D-glucosamine 1-phosphate <=> UDP-N-acetyl-alpha-D-glucosamine. UTP + N-Acetyl-alpha-D-glucosamine 1-phosphate <=> Diphosphate + UDP-N-acetyl-alpha-D-glucosamine (R00416, EC 2.7.7.23). Catalysed by UDP-N-acetylglucosamine diphosphorylase / glucose-1-phosphate thymidylyltransferase / UDP-N-acetylgalactosamine diphosphorylase / glucosamine-1-phosphate N-acetyltransferase / galactosamine-1-phosphate N-acetyltransferase: gcd1-2.

Reaction sequence 23
Step 1: Dimethylallyl diphosphate + Isopentenyl diphosphate <=> Geranyl diphosphate. Dimethylallyl diphosphate + Isopentenyl diphosphate <=> Diphosphate + Geranyl diphosphate (R01658, EC 2.5.1.1). Catalysed by geranylgeranyl diphosphate synthase, type I: idsA (SVXHr_0205), idsA2 (SVXHr_1629), idsA3 (SVXHr_1661), idsA4 (SVXHr_2649).
Step 2: Geranyl diphosphate + Isopentenyl diphosphate <=> trans,trans-Farnesyl diphosphate. Geranyl diphosphate + Isopentenyl diphosphate <=> Diphosphate + trans,trans-Farnesyl diphosphate (R02003, EC 2.5.1.10). Catalysed by geranylgeranyl diphosphate synthase, type I: idsA, idsA2, idsA3, idsA4.
Step 3: trans,trans-Farnesyl diphosphate + Isopentenyl diphosphate <=> Geranylgeranyl diphosphate. trans,trans-Farnesyl diphosphate + Isopentenyl diphosphate <=> Diphosphate + Geranylgeranyl diphosphate (R02061, EC 2.5.1.29). Catalysed by geranylgeranyl diphosphate synthase, type I: idsA, idsA2, idsA3, idsA4.

Reaction sequence 24
Step 1: L-Glutamate <=> L-Glutamyl 5-phosphate. ATP + L-Glutamate <=> ADP + L-Glutamyl 5-phosphate (R00239, EC 2.7.2.11). Catalysed by glutamate 5-kinase: proB (SVXHr_0254).
Step 2: L-Glutamyl 5-phosphate <=> L-Glutamate 5-semialdehyde. L-Glutamate 5-semialdehyde + Orthophosphate + NADP+ <=> L-Glutamyl 5-phosphate + NADPH + H+ (R03313, EC 1.2.1.41). Catalysed by glutamate-5-semialdehyde dehydrogenase: proA (SVXHr_0255).
Step 3: L-Glutamate 5-semialdehyde <=> (S)-1-Pyrroline-5-carboxylate. L-Glutamate 5-semialdehyde <=> (S)-1-Pyrroline-5-carboxylate + H2O (R03314). Non-enzymatic.
Step 4: (S)-1-Pyrroline-5-carboxylate <=> L-Proline. L-Proline + NADP+ <=> (S)-1-Pyrroline-5-carboxylate + NADPH + H+ (R01251, EC 1.5.1.2). Catalysed by pyrroline-5-carboxylate reductase: proC (SVXHr_0252).

Reaction sequence 25 (genes listed for only part of it)
Step 1: Pyruvate + Thiamin diphosphate => 2-(alpha-Hydroxyethyl)thiamine diphosphate. Pyruvate + Thiamin diphosphate <=> 2-(alpha-Hydroxyethyl)thiamine diphosphate + CO2 (R00014, EC 2.2.1.6). Catalysed by acetolactate synthase I/II/III large subunit: ilvB; acetolactate synthase I/III small subunit: ilvH.
Step 2: 2-(alpha-Hydroxyethyl)thiamine diphosphate + Enzyme N6-(lipoyl)lysine => [Dihydrolipoyllysine-residue acetyltransferase] S-acetyldihydrolipoyllysine + Thiamin diphosphate. Reaction R03270. No gene is listed for this step.
Step 3: [Dihydrolipoyllysine-residue acetyltransferase] S-acetyldihydrolipoyllysine => Acetyl-CoA + Enzyme N6-(dihydrolipoyl)lysine. Reaction R02569. No gene is listed for this step.
Alternative to steps 1-3: Pyruvate <=> Acetyl-CoA. Pyruvate + CoA + NAD+ <=> Acetyl-CoA + CO2 + NADH + H+ (R00209, EC 1.2.1.104). Catalysed by dihydrolipoyl dehydrogenase: lpd2 (SVXHr_2699). Alternatively: 2 Reduced ferredoxin + Acetyl-CoA + CO2 + 2 H+ <=> 2 Oxidized ferredoxin + Pyruvate + CoA (R01196, EC 1.2.7.1, 1.2.7.11). Catalysed by pyruvate ferredoxin oxidoreductase alpha subunit: porA (SVXHr_0148), porA3 (SVXHr_1725); pyruvate ferredoxin oxidoreductase beta subunit: porB (SVXHr_0147), porB3 (SVXHr_1726); pyruvate ferredoxin oxidoreductase delta subunit: porD (SVXHr_0149); pyruvate ferredoxin oxidoreductase gamma subunit: porG (SVXHr_0150); 2-oxoglutarate/2-oxoacid ferredoxin oxidoreductase subunit alpha: porA2 (SVXHr_0728); 2-oxoglutarate/2-oxoacid ferredoxin oxidoreductase subunit beta: porB2 (SVXHr_0727).
Step 4: Enzyme N6-(dihydrolipoyl)lysine <=> Enzyme N6-(lipoyl)lysine. Enzyme N6-(dihydrolipoyl)lysine + NAD+ <=> Enzyme N6-(lipoyl)lysine + NADH + H+ (R07618, EC 1.8.1.4). Catalysed by dihydrolipoyl dehydrogenase: lpd2.

Reaction sequence 26
Step 1: Carbamoyl phosphate + L-Ornithine <=> L-Citrulline. Carbamoyl phosphate + L-Ornithine <=> Orthophosphate + L-Citrulline (R01398, EC 2.1.3.3). Catalysed by ornithine carbamoyltransferase: argF (SVXHr_0129).
Step 2: L-Citrulline + L-Aspartate <=> N-(L-Arginino)succinate. ATP + L-Citrulline + L-Aspartate <=> AMP + Diphosphate + N-(L-Arginino)succinate (R01954, EC 6.3.4.5). Catalysed by argininosuccinate synthase: argG (SVXHr_0122).
Step 3: N-(L-Arginino)succinate <=> L-Arginine + Fumarate. N-(L-Arginino)succinate <=> Fumarate + L-Arginine (R01086, EC 4.3.2.1). Catalysed by argininosuccinate lyase: argH (SVXHr_0123).

Reaction sequence 27
Step 1: L-Serine <=> O-Acetyl-L-serine. L-Serine + Acetyl-CoA <=> O-Acetyl-L-serine + CoA (R00586, EC 2.3.1.30). Catalysed by serine O-acetyltransferase: cysE (SVXHr_1291).
Step 2: O-Acetyl-L-serine + Hydrogen sulfide <=> L-Cysteine. O-Acetyl-L-serine + Hydrogen sulfide <=> L-Cysteine + Acetate (R00897, EC 2.5.1.47). Catalysed by cysteine synthase: cysK (SVXHr_0492), cysK2 (SVXHr_0694), cysK3 (SVXHr_1086), cysK4 (SVXHr_1864).

Reaction sequence 28
Step 1: Nitrate <=> Nitrite. Nitrite + Acceptor + H2O <=> Nitrate + Reduced acceptor (R00798, EC 1.7.99.-). Catalysed by nitrate reductase / nitrite oxidoreductase, alpha subunit: narG (SVXHr_1369); nitrate reductase / nitrite oxidoreductase, beta subunit: narH (SVXHr_1370); assimilatory nitrate reductase catalytic subunit: narB2 (SVXHr_1498).
Step 2: Nitrite <=> Ammonia. Ammonia + 2 H2O + 6 Oxidized ferredoxin <=> Nitrite + 6 Reduced ferredoxin + 6 H+ (R00790, EC 1.7.7.1). Catalysed by ferredoxin-nitrite reductase: SVXHr_0298, nirA (SVXHr_1500), nirA2 (SVXHr_1508), nirA3 (SVXHr_2799).

Reaction sequence 29 (genes listed for only part of it)
Step 1: Acetyl-CoA + Oxaloacetate <=> Citrate. Reaction R00351 (gltA2, gltA3), as in step 1 of reaction sequence 7.
Step 2: Citrate <=> Isocitrate. Reaction R01325 (acnA), as in step 2 of reaction sequence 7. Then: Reaction R01900 (acnA), as in step 2 of reaction sequence 7. Alternatively: Reaction R01324 (acnA), as in step 2 of reaction sequence 7.
Step 3: Isocitrate <=> 2-Oxoglutarate. Reaction R01899 (icd), as in step 3 of reaction sequence 7. Then: Reaction R00268 (icd), as in step 3 of reaction sequence 7. Alternatively: Reaction R00267 (icd), as in step 3 of reaction sequence 7.
Step 4: 2-Oxoglutarate + Enzyme N6-(lipoyl)lysine => [Dihydrolipoyllysine-residue succinyltransferase] S-succinyldihydrolipoyllysine. Reaction R00621 then R03316 or R01700. No gene is listed for this step.
Step 5: [Dihydrolipoyllysine-residue succinyltransferase] S-succinyldihydrolipoyllysine => Succinyl-CoA + Enzyme N6-(dihydrolipoyl)lysine. Reaction R02570. No gene is listed for this step.
Step 6: Enzyme N6-(dihydrolipoyl)lysine <=> Enzyme N6-(lipoyl)lysine. Reaction R07618 (lpd2), as in step 4 of reaction sequence 25.
Alternative to steps 4-5: 2-Oxoglutarate <=> Succinyl-CoA. 2 Reduced ferredoxin + Succinyl-CoA + CO2 + 2 H+ <=> 2 Oxidized ferredoxin + 2-Oxoglutarate + CoA (R01197, EC 1.2.7.11, 1.2.7.3). Catalysed by 2-oxoglutarate/2-oxoacid ferredoxin oxidoreductase subunit alpha: porA2; 2-oxoglutarate/2-oxoacid ferredoxin oxidoreductase subunit beta: porB2.
Step 7: Succinyl-CoA <=> Succinate. ATP + Succinate + CoA <=> ADP + Orthophosphate + Succinyl-CoA (R00405, EC 6.2.1.5). Catalysed by succinyl-CoA synthetase alpha subunit: sucD (SVXHr_1135); succinyl-CoA synthetase beta subunit: sucC (SVXHr_1136).
Step 8: Succinate <=> Fumarate. Quinone + Succinate <=> Hydroquinone + Fumarate (R02164, EC 1.3.5.1). Catalysed by succinate dehydrogenase flavoprotein subunit: sdhA (SVXHr_1743); succinate dehydrogenase iron-sulfur subunit: sdhB (SVXHr_1742); succinate dehydrogenase cytochrome b subunit: sdhC (SVXHr_1740); succinate dehydrogenase membrane anchor subunit: sdhD (SVXHr_1741).
Step 9: Fumarate <=> (S)-Malate. (S)-Malate <=> Fumarate + H2O (R01082, EC 4.2.1.2). Catalysed by fumarate hydratase, class II: fumC (SVXHr_1920).
Step 10: (S)-Malate <=> Oxaloacetate. Reaction R00342 or R00361. No gene is listed for this step.

Reaction sequence 30 (genes listed for only part of it)
Step 1: L-Glutamate <=> L-Glutamyl-tRNA(Glu). tRNA(Glu) + L-Glutamate + ATP <=> L-Glutamyl-tRNA(Glu) + Diphosphate + AMP (R05578, EC 6.1.1.17). Catalysed by glutamyl-tRNA synthetase: gltX (SVXHr_2666).
Step 2: L-Glutamyl-tRNA(Glu) <=> (S)-4-Amino-5-oxopentanoate. L-Glutamyl-tRNA(Glu) + NADPH + H+ <=> (S)-4-Amino-5-oxopentanoate + tRNA(Glu) + NADP+ (R04109, EC 1.2.1.70). Catalysed by glutamyl-tRNA reductase: hemA (SVXHr_1751).
Step 3: (S)-4-Amino-5-oxopentanoate <=> 5-Aminolevulinate. 5-Aminolevulinate <=> (S)-4-Amino-5-oxopentanoate (R02272, EC 5.4.3.8). Catalysed by glutamate-1-semialdehyde 2,1-aminomutase: hemL (SVXHr_2584).
Step 4: 5-Aminolevulinate <=> Porphobilinogen. 2 5-Aminolevulinate <=> Porphobilinogen + 2 H2O (R00036, EC 4.2.1.24). Catalysed by porphobilinogen synthase: hemB (SVXHr_0263).
Step 5: Porphobilinogen <=> Hydroxymethylbilane. 4 Porphobilinogen + H2O <=> Hydroxymethylbilane + 4 Ammonia (R00084, EC 2.5.1.61). Catalysed by hydroxymethylbilane synthase: hemC (SVXHr_0698).
Step 6: Hydroxymethylbilane <=> Uroporphyrinogen III. Hydroxymethylbilane <=> Uroporphyrinogen III + H2O (R03165, EC 4.2.1.75). Catalysed by uroporphyrinogen-III synthase: hemD (SVXHr_0697).
Step 7: Uroporphyrinogen III <=> Coproporphyrinogen III. Uroporphyrinogen III <=> Coproporphyrinogen III + 4 CO2 (R03197, EC 4.1.1.37). Catalysed by uroporphyrinogen decarboxylase: hemE (SVXHr_2252).
Step 8: Coproporphyrinogen III <=> Protoporphyrinogen IX. Reaction R03220 or R06895. No gene is listed for this step.
Step 9: Protoporphyrinogen IX <=> Protoporphyrin. Protoporphyrinogen IX + 3 Oxygen <=> Protoporphyrin + 3 Hydrogen peroxide (R03222, EC 1.3.3.4). Catalysed by protoporphyrinogen/coproporphyrinogen III oxidase: hemY2 (SVXHr_2756). Alternatively: Protoporphyrinogen IX + 3 Quinone <=> Protoporphyrin + 3 Hydroquinone (R09489, EC 1.3.5.3). Catalysed by menaquinone-dependent protoporphyrinogen oxidase: hemG (SVXHr_0579).
Step 10: Protoporphyrin <=> Heme. Protoporphyrin + Fe2+ <=> Heme + 2 H+ (R00310, EC 4.98.1.1). Catalysed by protoporphyrin/coproporphyrin ferrochelatase: hemH (SVXHr_2255).

Reaction sequence 31 (genes listed for only part of it)
Step 1: CO2 + D-Ribulose 1,5-bisphosphate <=> 3-Phospho-D-glycerate. Reaction R00024. No gene is listed for this step.
Step 2: 3-Phospho-D-glycerate <=> 3-Phospho-D-glyceroyl phosphate. Reaction R01512 (pgk), as in step 3 of reaction sequence 10.
Step 3: 3-Phospho-D-glyceroyl phosphate <=> D-Glyceraldehyde 3-phosphate. Reaction R01061 (gapA), as in step 2 of reaction sequence 10.
Step 4: D-Glyceraldehyde 3-phosphate <=> Glycerone phosphate. Reaction R01015 (tpiA, tpiA2), as in step 1 of reaction sequence 10.
Step 5: D-Glyceraldehyde 3-phosphate + Glycerone phosphate <=> D-Fructose 1,6-bisphosphate. D-Fructose 1,6-bisphosphate <=> Glycerone phosphate + D-Glyceraldehyde 3-phosphate (R01068, EC 4.1.2.13). Catalysed by fructose-bisphosphate aldolase, class II: fbaA (SVXHr_1947); fructose-bisphosphate aldolase / 2-amino-3,7-dideoxy-D-threo-hept-6-ulosonate synthase: SVXHr_0435.
Step 6: D-Fructose 1,6-bisphosphate <=> D-Fructose 6-phosphate. Reaction R00762. No gene is listed for this step.
Step 7: D-Fructose 6-phosphate + D-Glyceraldehyde 3-phosphate <=> D-Erythrose 4-phosphate + D-Xylulose 5-phosphate. Reaction R01067 (tktA1, tktA2), as in step 1 of reaction sequence 15.
Step 8: D-Erythrose 4-phosphate + Glycerone phosphate <=> Sedoheptulose 1,7-bisphosphate. Sedoheptulose 1,7-bisphosphate <=> Glycerone phosphate + D-Erythrose 4-phosphate (R01829, EC 4.1.2.13). Catalysed by fructose-bisphosphate aldolase, class II: fbaA.
Step 9: From the product of step 7: D-Erythrose 4-phosphate + D-Fructose 6-phosphate <=> Sedoheptulose 7-phosphate + D-Glyceraldehyde 3-phosphate. Reaction R08575 (talA), as in step 2 of reaction sequence 15.
Step 10: From the product of step 8: Sedoheptulose 1,7-bisphosphate <=> Sedoheptulose 7-phosphate. Reaction R01845. No gene is listed for this step.
Step 11: Sedoheptulose 7-phosphate + D-Glyceraldehyde 3-phosphate <=> D-Ribose 5-phosphate + D-Xylulose 5-phosphate. Reaction R01641 (tktA1, tktA2), as in step 3 of reaction sequence 15.
Step 12: D-Ribose 5-phosphate <=> D-Ribulose 5-phosphate. Reaction R01056 (rpiA), as in step 5 of reaction sequence 15.
Step 13: From the product of step 11: D-Xylulose 5-phosphate <=> D-Ribulose 5-phosphate. Reaction R01529 (rpe), as in step 4 of reaction sequence 15.
Step 14: D-Ribulose 5-phosphate <=> D-Ribulose 1,5-bisphosphate. Reaction R01523. No gene is listed for this step.

Reaction sequence 32 (genes listed for only part of it)
Step 1: alpha-D-Glucose <=> alpha-D-Glucose 6-phosphate. ATP + alpha-D-Glucose <=> ADP + alpha-D-Glucose 6-phosphate (R01786, EC 2.7.1.2). Catalysed by glucokinase: nagC (SVXHr_0155).
Step 2: alpha-D-Glucose 6-phosphate <=> D-Fructose 6-phosphate (R13199, EC 5.3.1.9). Catalysed by glucose-6-phosphate isomerase: pgi (SVXHr_2425).
Step 3: D-Fructose 6-phosphate <=> D-Fructose 1,6-bisphosphate. Reaction R00756 or R05805. No gene is listed for this step.
Step 4: D-Fructose 1,6-bisphosphate <=> Glycerone phosphate + D-Glyceraldehyde 3-phosphate. Reaction R01068 (fbaA, SVXHr_0435), as in step 5 of reaction sequence 31.
Step 5: Glycerone phosphate <=> D-Glyceraldehyde 3-phosphate. Reaction R01015 (tpiA, tpiA2), as in step 1 of reaction sequence 10.
Step 6: D-Glyceraldehyde 3-phosphate <=> 3-Phospho-D-glyceroyl phosphate. Reaction R01061 (gapA), as in step 2 of reaction sequence 10.
Step 7: 3-Phospho-D-glyceroyl phosphate <=> 3-Phospho-D-glycerate. Reaction R01512 (pgk), as in step 3 of reaction sequence 10.
Step 8: 3-Phospho-D-glycerate <=> 2-Phospho-D-glycerate. Reaction R01518 (gpmI), as in step 4 of reaction sequence 10.
Step 9: 2-Phospho-D-glycerate <=> Phosphoenolpyruvate. Reaction R00658 (eno), as in step 5 of reaction sequence 10.
Step 10: Phosphoenolpyruvate <=> Pyruvate. Reaction R00200 (ppsA), as in step 6 of reaction sequence 10.

Reaction sequence 33
Step 1: L-Glutamyl-tRNA(Glu) <=> (S)-4-Amino-5-oxopentanoate. Reaction R04109 (hemA), as in step 2 of reaction sequence 30.
Step 2: (S)-4-Amino-5-oxopentanoate <=> 5-Aminolevulinate. Reaction R02272 (hemL), as in step 3 of reaction sequence 30.
Step 3: 5-Aminolevulinate <=> Porphobilinogen. Reaction R00036 (hemB), as in step 4 of reaction sequence 30.
Step 4: Porphobilinogen <=> Hydroxymethylbilane. Reaction R00084 (hemC), as in step 5 of reaction sequence 30.
Step 5: Hydroxymethylbilane <=> Uroporphyrinogen III. Reaction R03165 (hemD), as in step 6 of reaction sequence 30.
Step 6: Uroporphyrinogen III <=> Coproporphyrinogen III. Reaction R03197 (hemE), as in step 7 of reaction sequence 30.
Step 7: Coproporphyrinogen III <=> Coproporphyrin III. Coproporphyrinogen III + 3 Oxygen <=> Coproporphyrin III + 3 Hydrogen peroxide (R04178, EC 1.3.3.15). Catalysed by protoporphyrinogen/coproporphyrinogen III oxidase: hemY2.
Step 8: Coproporphyrin III <=> Fe-coproporphyrin III. Fe-coproporphyrin III + 2 H+ <=> Coproporphyrin III + Fe2+ (R11329, EC 4.99.1.9). Catalysed by protoporphyrin/coproporphyrin ferrochelatase: hemH.
Step 9: Fe-coproporphyrin III <=> Heme. Fe-coproporphyrin III + 2 Hydrogen peroxide <=> Heme + 2 CO2 + 4 H2O (R11522, EC 1.3.98.5). Catalysed by hydrogen peroxide-dependent heme synthase: hemQ (SVXHr_0392).

Reaction sequence 34 (genes listed for only part of it)
Step 1: L-Aspartate <=> 4-Phospho-L-aspartate. Reaction R00480 (lysC), as in step 1 of reaction sequence 11.
Step 2: 4-Phospho-L-aspartate <=> L-Aspartate 4-semialdehyde. Reaction R02291 (asd), as in step 2 of reaction sequence 11.
Step 3: L-Aspartate 4-semialdehyde <=> (2S,4S)-4-Hydroxy-2,3,4,5-tetrahydrodipicolinate. L-Aspartate 4-semialdehyde + Pyruvate <=> (2S,4S)-4-Hydroxy-2,3,4,5-tetrahydrodipicolinate + H2O (R10147, EC 4.3.3.7). Catalysed by 4-hydroxy-tetrahydrodipicolinate synthase: dapA (SVXHr_0639).
Step 4: (2S,4S)-4-Hydroxy-2,3,4,5-tetrahydrodipicolinate <=> 2,3,4,5-Tetrahydrodipicolinate. 2,3,4,5-Tetrahydrodipicolinate + NAD+ + H2O <=> (2S,4S)-4-Hydroxy-2,3,4,5-tetrahydrodipicolinate + NADH + H+ (R04198, EC 1.17.1.8). Catalysed by 4-hydroxy-tetrahydrodipicolinate reductase: dapB (SVXHr_0638). Alternatively: 2,3,4,5-Tetrahydrodipicolinate + NADP+ + H2O <=> (2S,4S)-4-Hydroxy-2,3,4,5-tetrahydrodipicolinate + NADPH + H+ (R04199, EC 1.17.1.8). Catalysed by 4-hydroxy-tetrahydrodipicolinate reductase: dapB.
Step 5: 2,3,4,5-Tetrahydrodipicolinate <=> N-Succinyl-2-L-amino-6-oxoheptanedioate. Succinyl-CoA + 2,3,4,5-Tetrahydrodipicolinate + H2O <=> CoA + N-Succinyl-2-L-amino-6-oxoheptanedioate (R04365, EC 2.3.1.117). Catalysed by 2,3,4,5-tetrahydropyridine-2,6-dicarboxylate N-succinyltransferase: dapD (SVXHr_0637).
Step 6: N-Succinyl-2-L-amino-6-oxoheptanedioate <=> N-Succinyl-LL-2,6-diaminoheptanedioate. Reaction R04475. No gene is listed for this step.
Step 7: N-Succinyl-LL-2,6-diaminoheptanedioate <=> LL-2,6-Diaminoheptanedioate. N-Succinyl-LL-2,6-diaminoheptanedioate + H2O <=> Succinate + LL-2,6-Diaminoheptanedioate (R02734, EC 3.5.1.18). Catalysed by succinyl-diaminopimelate desuccinylase: argE2 (SVXHr_1886).
Step 8: LL-2,6-Diaminoheptanedioate <=> meso-2,6-Diaminoheptanedioate. Reaction R02735. No gene is listed for this step.
Step 9: meso-2,6-Diaminoheptanedioate <=> L-Lysine. meso-2,6-Diaminoheptanedioate <=> L-Lysine + CO2 (R00451, EC 4.1.1.20). Catalysed by diaminopimelate decarboxylase: lysA (SVXHr_1887).

Reaction sequence 35 (genes listed for only part of it)
Step 1: L-Aspartate <=> 4-Phospho-L-aspartate. Reaction R00480 (lysC), as in step 1 of reaction sequence 11.
Step 2: 4-Phospho-L-aspartate <=> L-Aspartate 4-semialdehyde. Reaction R02291 (asd), as in step 2 of reaction sequence 11.
Step 3: L-Aspartate 4-semialdehyde <=> L-Homoserine. Reaction R01773 (thrA), as in step 3 of reaction sequence 11. Alternatively: Reaction R01775 (thrA), as in step 3 of reaction sequence 11.
Step 4: L-Homoserine <=> O-Succinyl-L-homoserine. Succinyl-CoA + L-Homoserine <=> CoA + O-Succinyl-L-homoserine (R01777, EC 2.3.1.46). Catalysed by homoserine O-acetyltransferase/O-succinyltransferase: metX (SVXHr_0968).
Step 5: O-Succinyl-L-homoserine <=> L-Cystathionine. O-Succinyl-L-homoserine + L-Cysteine <=> L-Cystathionine + Succinate (R03260, EC 2.5.1.48). Catalysed by cystathionine gamma-synthase: metB (SVXHr_0693).
Step 6: From the product of step 3: L-Homoserine <=> O-Phospho-L-homoserine. Reaction R01771 (thrB), as in step 4 of reaction sequence 11.
Step 7: O-Phospho-L-homoserine <=> L-Cystathionine. Reaction R13363. No gene is listed for this step.
Step 8: L-Cystathionine <=> L-Homocysteine. Reaction R01286. No gene is listed for this step.
Step 9: L-Homocysteine <=> L-Methionine. 5-Methyltetrahydropteroyltri-L-glutamate + L-Homocysteine <=> Tetrahydropteroyltri-L-glutamate + L-Methionine (R04405, EC 2.1.1.14). Catalysed by 5-methyltetrahydropteroyltriglutamate--homocysteine methyltransferase: metE (SVXHr_1426), metE2 (SVXHr_1427).

Reaction sequence 36 (genes listed for only part of it)
Step 1: L-Glutamyl-tRNA(Glu) <=> (S)-4-Amino-5-oxopentanoate. Reaction R04109 (hemA), as in step 2 of reaction sequence 30.
Step 2: (S)-4-Amino-5-oxopentanoate <=> 5-Aminolevulinate. Reaction R02272 (hemL), as in step 3 of reaction sequence 30.
Step 3: 5-Aminolevulinate <=> Porphobilinogen. Reaction R00036 (hemB), as in step 4 of reaction sequence 30.
Step 4: Porphobilinogen <=> Hydroxymethylbilane. Reaction R00084 (hemC), as in step 5 of reaction sequence 30.
Step 5: Hydroxymethylbilane <=> Uroporphyrinogen III. Reaction R03165 (hemD), as in step 6 of reaction sequence 30.
Step 6: Uroporphyrinogen III <=> Precorrin 2. 2 S-Adenosyl-L-methionine + Uroporphyrinogen III <=> 2 S-Adenosyl-L-homocysteine + Precorrin 2 (R03194, EC 2.1.1.107). Catalysed by uroporphyrin-III C-methyltransferase: cobA2 (SVXHr_2796).
Step 7: Precorrin 2 <=> Sirohydrochlorin. Precorrin 2 + NAD+ <=> Sirohydrochlorin + NADH + H+ (R03947, EC 1.3.1.76). Catalysed by precorrin-2 dehydrogenase: sirC (SVXHr_2802).
Step 8: Sirohydrochlorin <=> Siroheme. Reaction R02864. No gene is listed for this step.

Reaction sequence 37
Step 1: Chorismate <=> Isochorismate (R01717, EC 5.4.4.2). Catalysed by menaquinone-specific isochorismate synthase: menF (SVXHr_0803).
Step 2: Isochorismate <=> 2-Succinyl-5-enolpyruvyl-6-hydroxy-3-cyclohexene-1-carboxylate. Isochorismate + 2-Oxoglutarate <=> 2-Succinyl-5-enolpyruvyl-6-hydroxy-3-cyclohexene-1-carboxylate + CO2 (R08165, EC 2.2.1.9). Catalysed by 2-succinyl-5-enolpyruvyl-6-hydroxy-3-cyclohexene-1-carboxylate synthase: menD (SVXHr_0802).

The pathway described above: Metabolic pathways - Halorhabdus sp. SVX81
KEGG pathway hasv01100
